Carbon metabolism - Lactiplantibacillus koreensis CBA3605
KEGG pathway lks01200
Organism: Lactiplantibacillus koreensis CBA3605
Genes are placed on KEGG's reference pathway by orthology. The organism may not use every step.
Only part of this genome's gene assignments is listed here.
Class: Pathway map

## Reactions
  Phosphoenolpyruvate => Pyruvate. ATP + Pyruvate <=> ADP + Phosphoenolpyruvate (R00200, EC 2.7.1.40). Catalysed by pyruvate kinase: pyk (C5Z25_01035).
  Glycine => Ammonia. Glycine + Tetrahydrofolate + NAD+ <=> 5,10-Methylenetetrahydrofolate + Ammonia + CO2 + NADH + H+ (R01221, EC 1.4.1.27). Catalysed by dihydrolipoyl dehydrogenase: lpdA (C5Z25_01985).
  Dihydrolipoylprotein => Lipoylprotein. Dihydrolipoylprotein + NAD+ <=> Lipoylprotein + NADH + H+ (R03815, EC 1.8.1.4). Catalysed by dihydrolipoyl dehydrogenase: lpdA.
  Pyruvate => Acetyl-CoA. Pyruvate + CoA + NAD+ <=> Acetyl-CoA + CO2 + NADH + H+ (R00209, EC 1.2.1.104). Catalysed by dihydrolipoyl dehydrogenase: lpdA.
  2-Oxoglutarate => Succinyl-CoA. 2-Oxoglutarate + CoA + NAD+ <=> Succinyl-CoA + CO2 + NADH + H+ (R08549, EC 1.2.1.105). Catalysed by dihydrolipoyl dehydrogenase: lpdA.
